blankName (saracardoso/Metabolic_Models): Glycerophospholipid metabolism
Organism: Homo sapiens
94 reactions and 109 genes.

1. MAR00448, EC 2.7.1.30
   ATP + glycerol -> ADP + H+ + sn-glycerol-3-phosphate  (mitochondria)
   Genes: GK5 or GK2 or GK or GK3
   Evidence: PMID 6316940
   KEGG R00847; MetaNetX MNXR100348 Closed in the default model.

2. MAR00579, EC 2.3.1.15
   sn-glycerol-3-phosphate + acyl-CoA pool -> CoA + 1-acylglycerol-3P pool  (mitochondria)
   Genes: GPAM or GPAT3 or GPAT4 or GPAT2
   Evidence: PMID 12573444, 17170135, 17389595
   KEGG R00851

3. MAR00580, EC 2.3.1.51
   1-acylglycerol-3P pool + acyl-CoA pool -> CoA + phosphatidate-CL pool  (mitochondria)
   Genes: ABHD5 or AGPAT4 or MBOAT2 or AGPAT5 or AGPAT3 or AGPAT2 or MBOAT1 or LCLAT1 or AGPAT1
   Evidence: PMID 16620771
   KEGG R02241

4. MAR00581, EC 2.7.7.41
   CTP + H+ + phosphatidate-CL pool -> CDP-diacylglycerol-CL pool + PPi  (mitochondria)
   Genes: CDS2 or CDS1
   Evidence: PMID 1330695, 9115637

5. MAR00582, EC 2.7.8.5
   CDP-diacylglycerol-CL pool + sn-glycerol-3-phosphate -> CMP + H+ + PGP-CL pool  (mitochondria)
   Genes: PGS1
   Evidence: PMID 10799718, 12531542, 566612 Closed in the default model.

6. MAR00584, EC 3.1.3.27
   H2O + PGP-CL pool -> PG-CL pool + Pi  (mitochondria)
   Evidence: PMID 10799718, 12531542, 566612 Closed in the default model.

7. MAR00586, EC 2.7.8.-
   CDP-diacylglycerol-CL pool + PG-CL pool -> CL pool + CMP + H+  (mitochondria)
   Genes: CRLS1
   Evidence: PMID 10799718, 12531542, 1550861, 566612, 7833797
   KEGG R02030; MetaNetX MNXR96794

8. MAR00481, EC 1.1.1.8
   DHAP + H+ + NADH -> NAD+ + sn-glycerol-3-phosphate  (peroxisome)
   Genes: GPD1L or GPD1
   Evidence: PMID 17045662, 7772607
   KEGG R00842; MetaNetX MNXR99876 Closed in the default model.

9. MAR00589, EC 2.3.1.51
   1-acylglycerol-3P pool + acyl-CoA pool -> CoA + phosphatidate-LD-PC pool  (cytosol)
   Genes: ABHD5 or AGPAT4 or MBOAT2 or AGPAT5 or AGPAT3 or AGPAT2 or MBOAT1 or LCLAT1 or AGPAT1
   Evidence: PMID 16620771
   KEGG R02241 Closed in the default model.

10. MAR00597, EC 3.1.3.4
   H2O + phosphatidate-LD-PC pool -> 1,2-diacylglycerol-LD-PC pool + Pi  (cytosol)
   Genes: PLPP1 or LPIN2 or PLPPR2 or PLPPR4 or PLPPR3 or LPIN3 or LPIN1 or PLPP2 or PLPP5 or PLPP3 or PLPP4
   Evidence: PMID 8403799, 9370313
   KEGG R02239 Closed in the default model.

11. MAR00625, EC 2.7.8.2
   1,2-diacylglycerol-LD-PC pool + CDP-choline -> CMP + H+ + PC-LD pool  (cytosol)
   Genes: CHPT1 or CEPT1
   Evidence: PMID 3029085, 6295501
   MetaNetX MNXR96592

12. MAR00623, EC 2.7.8.29
   PC-LD pool + serine -> choline + PS-LD pool  (cytosol)
   Genes: PTDSS1
   Evidence: PMID 10718344, 10600531
   KEGG R07377

13. MAR00636, EC 2.7.1.32
   ATP + choline -> ADP + H+ + phosphocholine  (cytosol)
   Genes: CHKB or CHKA
   Evidence: PMID 11964179, 1618328, 199433, 9370318
   Rhea 12838, 12837; KEGG R01021; MetaNetX MNXR96702 Closed in the default model.

14. MAR00638, EC 2.7.7.15
   CTP + H+ + phosphocholine -> CDP-choline + PPi  (cytosol)
   Genes: PCYT1B or PCYT1A
   Evidence: PMID 10480912, 2557076, 8385107, 9593753
   Rhea 18998, 18997; KEGG R01890; MetaNetX MNXR96686

15. MAR00468, EC 2.7.8.2
   1,2-diacylglycerol-bile-PC pool + CDP-choline -> bile-PC pool + CMP + H+  (cytosol)
   Genes: CHPT1 or CEPT1
   Evidence: PMID 3029085, 6295501
   MetaNetX MNXR96592

16. MAR08424, EC 3.1.3.75
   H2O + phosphocholine -> choline + Pi  (cytosol)
   Genes: PHOSPHO1
   Rhea 10493, 10492; KEGG R06871; MetaNetX MNXR96686 Closed in the default model.

17. MAR00640, EC 2.3.1.6
   acetyl-CoA + choline -> acetylcholine + CoA  (cytosol)
   Genes: CHAT
   Rhea 18822, 18821; KEGG R01023; MetaNetX MNXR96666 Closed in the default model.

18. MAR00641, EC 3.1.1.7, 3.1.1.8
   acetylcholine + H2O -> acetate + choline + H+  (cytosol)
   Genes: ACHE or BCHE
   Rhea 17562, 17561; KEGG R01026 Closed in the default model.

19. MAR00627, EC 4.1.1.65
   H+ + PS-LD pool -> CO2 + PE-LD pool  (cytosol)
   Genes: PISD
   KEGG R02055

20. MAR00622, EC 2.7.8.29
   PE-LD pool + serine -> ethanolamine + PS-LD pool  (cytosol)
   Genes: PTDSS2
   Evidence: PMID 15052332
   KEGG R07376; MetaNetX MNXR103291

21. MAR00647, EC 4.3.1.7
   ethanolamine -> acetaldehyde + H+ + NH3  (cytosol)
   KEGG R00749; MetaNetX MNXR97968 Closed in the default model.

22. MAR00648, EC 2.7.1.82
   ATP + ethanolamine -> ADP + ethanolamine-phosphate + H+  (cytosol)
   Genes: CHKB or CHKA or ETNK1 or ETNK2
   Evidence: PMID 216713, 9370318
   KEGG R01468; MetaNetX MNXR97969 Closed in the default model.

23. MAR00649, EC 3.1.3.75
   ethanolamine-phosphate + H2O -> ethanolamine + Pi  (cytosol)
   Genes: PHOSPHO1
   Evidence: PMID 14983068
   KEGG R06870; MetaNetX MNXR97976 Closed in the default model.

24. MAR00651, EC 2.7.7.14
   CTP + ethanolamine-phosphate + H+ -> CDP-ethanolamine + PPi  (cytosol)
   Genes: PCYT2
   Evidence: PMID 8385107
   Rhea 24593, 24592; KEGG R02038; MetaNetX MNXR102498

25. MAR00614, EC 2.7.8.1
   1,2-diacylglycerol-LD-PE pool + CDP-ethanolamine -> CMP + H+ + PE-LD pool  (cytosol)
   Genes: CEPT1 or SELENOI
   Evidence: PMID 17132865
   KEGG R02057; MetaNetX MNXR96611

26. MAR00642, EC 3.1.4.4
   H2O + PE-LD pool -> ethanolamine + H+ + phosphatidate-LD-PE pool  (cytosol)
   Genes: PLD1 or PLD3 or PLD2 or PLD4
   Evidence: PMID 1869526
   KEGG R02051

27. MAR00598, EC 3.1.3.4
   H2O + phosphatidate-LD-PE pool -> 1,2-diacylglycerol-LD-PE pool + Pi  (cytosol)
   Genes: PLPP1 or LPIN2 or PLPPR2 or PLPPR4 or PLPPR3 or LPIN3 or LPIN1 or PLPP2 or PLPP5 or PLPP3 or PLPP4
   Evidence: PMID 8403799, 9370313
   KEGG R02239

28. MAR00643, EC 3.1.1.4
   H2O + PE-LD pool -> 1-acyl-PE pool + H+ + fatty acid pool  (cytosol)
   Genes: PLA2G10 or PLA2G3 or PLA2G4C or PLA2G4A or PLA2G2D or PLA2G12A or PLA2G5 or PLA2G12B or PLA2G2F or PLA2G4D or PLB1 or PLA2G4F or JMJD7-PLA2G4B or PLA2G1B or PLAAT3 or PLA2G6 or PLA2G2C or PLA2G4E or PLA2G2A or PLA2G2E or PLA2G4B
   KEGG R02053

29. MAR00644, EC 2.3.1.23
   1-acyl-PE pool + acyl-CoA pool -> CoA + PE-LD pool  (cytosol)
   Genes: LPCAT2 or LPCAT3 or LPCAT1 or LPCAT4
   KEGG R04480; MetaNetX MNXR108914

30. MAR00653, EC 2.1.1.17
   PE-LD pool + SAM -> H+ + PE-NME-LD pool + SAH  (cytosol)
   Genes: PEMT
   KEGG R02056; MetaNetX MNXR107293 Closed in the default model.

31. MAR00654, EC 2.1.1.17
   PE-NME-LD pool + SAM -> H+ + PPE-NME2-LD pool + SAH  (cytosol)
   Genes: PEMT
   Evidence: PMID 12431977
   KEGG R03424; MetaNetX MNXR103445 Closed in the default model.

32. MAR00657, EC 2.1.1.17
   PPE-NME2-LD pool + SAM -> H+ + PC-LD pool + SAH  (cytosol)
   Genes: PEMT
   Evidence: PMID 12431977
   KEGG R01320; MetaNetX MNXR103938 Closed in the default model.

33. MAR00629, EC 3.1.4.4
   H2O + PC-LD pool -> choline + H+ + phosphatidate-LD-PC pool  (cytosol)
   Genes: PLD1 or PLD3 or PLD2 or PLD4 or PLD6
   Evidence: PMID 10425394, 10818442, 1869526
   KEGG R01310 Closed in the default model.

34. MAR00630, EC 3.1.1.4
   H2O + PC-LD pool -> 2-lysolecithin pool + H+ + fatty acid pool  (cytosol)
   Genes: PLA2G10 or PLA2G3 or PLA2G4C or PLA2G4A or PLA2G2D or PLA2G12A or PLA2G5 or PLA2G12B or PLA2G2F or PLA2G4D or PLB1 or PLA2G4F or JMJD7-PLA2G4B or PLA2G1B or PLAAT3 or PLA2G6 or PLA2G2C or PLA2G4E or PLA2G2A or PLA2G2E or PLA2G4B
   Evidence: PMID 11275266, 14744027, 7356635
   KEGG R01315 Closed in the default model.

35. MAR00632, EC 2.3.1.23
   2-lysolecithin pool + acyl-CoA pool -> CoA + PC-LD pool  (cytosol)
   Genes: LPCAT2 or LPCAT3 or LPCAT1 or LPCAT4
   KEGG R01318; MetaNetX MNXR106921

36. MAR00634, EC 2.3.1.43
   cholesterol + PC-LD pool -> 2-lysolecithin pool + cholesterol-ester pool  (cytosol)
   Genes: LCAT
   Evidence: PMID 4335615, 4340992, 9829992
   KEGG R02114; MetaNetX MNXR107314, MNXR124321 Closed in the default model.

37. MAR00633, EC 3.1.1.5
   2-lysolecithin pool + H2O -> H+ + sn-glycerol-3-PC + fatty acid pool  (cytosol)
   Genes: LYPLA2 or PNPLA6 or PLA2G15 or LGALS13 or CLC or PLA2G4A or LYPLA1 or PNPLA7 or PNPLA8 or PLB1 or ASPG or CLCF1
   KEGG R02746

38. MAR00635, EC 3.1.4.2
   H2O + sn-glycerol-3-PC -> choline + H+ + sn-glycerol-3-phosphate  (cytosol)
   Genes: GPCPD1
   KEGG R01030 Closed in the default model.

39. MAR00483, EC 1.1.5.3
   sn-glycerol-3-phosphate [cytosol] + ubiquinone [mitochondria] -> DHAP [cytosol] + ubiquinol [mitochondria]
   Genes: GPD2
   Evidence: PMID 11955283, 2115809, 2923620, 3338458, 340460, 8401296, 8549872, 8579375, 9171333, 9244403, 9559543
   KEGG R00849; MetaNetX MNXR106713

40. MAR00478, EC 1.1.1.94
   DHAP + H+ + NADPH -> NADP+ + sn-glycerol-3-phosphate  (cytosol)
   Genes: GPD1
   Evidence: PMID 16460752
   Rhea 11094, 11092; KEGG R00844; MetaNetX MNXR99876 Closed in the default model.

41. MAR00482, EC 1.1.5.3
   FAD + sn-glycerol-3-phosphate -> DHAP + FADH2  (cytosol)
   Genes: GPD2
   KEGG R00848; MetaNetX MNXR99875 Closed in the default model.

42. MAR00479, EC 1.1.1.8
   DHAP + H+ + NADH -> NAD+ + sn-glycerol-3-phosphate  (cytosol)
   Genes: GPD1L or GPD1
   Evidence: PMID 17045662, 7772607
   KEGG R00842; MetaNetX MNXR99876 Closed in the default model.

43. Phosphatidyl-CMP: Glycerophosphate Phosphatidyltransferase (MAR01615), EC 2.7.8.11
   sn-glycerol-3-phosphate + CDP-diacylglycerol-CL pool -> CMP + H+ + PGP-CL pool  (cytosol)
   Genes: PGS1
   Evidence: PMID 10799718
   MetaNetX MNXR102578 Closed in the default model.

44. Phosphatidylglycerol Phosphate Phosphatase (Homo Sapiens) (MAR01612), EC 3.1.3.27
   H2O + PGP-CL pool -> Pi + PG-CL pool  (cytosol)
   Genes: PTPMT1
   Evidence: PMID 10799718
   MetaNetX MNXR102585 Closed in the default model.

45. Cardiolipin Synthase (Homo Sapiens) (MAR00129), EC 2.3.1.21
   PG-CL pool + CDP-diacylglycerol-CL pool -> CL pool + CMP + H+  (cytosol)
   Genes: CRLS1
   Evidence: PMID 10799718
   MetaNetX MNXR96795

46. MAR09805, EC 3.1.4.38
   H2O + sn-glycerol-3-PC -> glycerol + H+ + phosphocholine  (cytosol)
   Genes: ENPP6
   KEGG R02591; MetaNetX MNXR107601 Closed in the default model.

47. MAR00450, EC 2.7.1.30
   ATP + glycerol -> ADP + H+ + sn-glycerol-3-phosphate  (cytosol)
   Genes: GK5 or GK2 or GK or GK3
   Evidence: PMID 15845384, 6316940
   KEGG R00847; MetaNetX MNXR100348 Closed in the default model.

48. Glycerophosphocholine Phosphodiesterase (MAR09951), EC 3.1.4.2
   H2O + sn-glycerol-3-PC -> choline + H+ + Glycerol 2-Phosphate  (cytosol)
   Genes: GPCPD1
   Evidence: PMID 182119, 3829393 Closed in the default model.

49. MAR07597
   alkyl-glycerone-3-phosphate + 2 H+ + NADPH + fatty acid pool -> 2-acyl-1-alkyl-sn-glycero-3-phosphate + H2O + NADP+  (cytosol)
   MetaNetX MNXR95541

50. MAR00645, EC 3.1.1.5
   1-acyl-PE pool + H2O -> H+ + sn-glycerol-3-PE + fatty acid pool  (cytosol)
   Genes: LYPLA2 or PNPLA6 or PLA2G15 or LGALS13 or CLC or PLA2G4A or LYPLA1 or PNPLA7 or PNPLA8 or PLB1 or ASPG or CLCF1
   KEGG R03416 Closed in the default model.

51. MAR00646, EC 3.1.4.2
   H2O + sn-glycerol-3-PE -> ethanolamine + H+ + sn-glycerol-3-phosphate  (cytosol)
   Genes: GPCPD1
   KEGG R01470; MetaNetX MNXR100411 Closed in the default model.

52. MAR00615, EC 2.7.8.1
   1,2-diacylglycerol-LD-PS pool + CDP-ethanolamine -> CMP + H+ + PE-PS-LD pool  (cytosol)
   Genes: CEPT1 or SELENOI
   Evidence: PMID 17132865
   KEGG R02057; MetaNetX MNXR96611

53. MAR00616, EC 4.1.1.65
   CO2 + PE-PS-LD pool -> H+ + PS-LD pool  (cytosol)
   Genes: PISD
   Evidence: PMID 15052332, 6859873, 9211308
   KEGG R02055

54. MAR00660, EC 3.1.4.4
   H2O + PS-LD pool -> H+ + phosphatidate-LD-PS pool + serine  (cytosol)
   Genes: PLD1 or PLD3 or PLD2 or PLD4
   Evidence: PMID 11182251
   MetaNetX MNXR103867

55. MAR00599, EC 3.1.3.4
   H2O + phosphatidate-LD-PS pool -> 1,2-diacylglycerol-LD-PS pool + Pi  (cytosol)
   Genes: PLPP1 or LPIN2 or PLPPR2 or PLPPR4 or PLPPR3 or LPIN3 or LPIN1 or PLPP2 or PLPP5 or PLPP3 or PLPP4
   Evidence: PMID 8403799, 9370313
   KEGG R02239

56. MAR04627, EC 2.1.1.103
   ethanolamine-phosphate + SAM -> H+ + N-methylethanolamine-phosphate + SAH  (cytosol)
   Genes: CYP27A1
   Evidence: PMID 2403362
   KEGG R02037; MetaNetX MNXR105345 Closed in the default model.

57. MAR04838, EC 2.1.1.103
   N-methylethanolamine-phosphate + SAM -> 2 H+ + phosphodimethylethanolamine + SAH  (cytosol)
   Genes: CYP27A1
   Evidence: PMID 2403362
   KEGG R06868; MetaNetX MNXR105385 Closed in the default model.

58. MAR04839, EC 2.1.1.103
   phosphodimethylethanolamine + SAM -> phosphocholine + SAH  (cytosol)
   Genes: CYP27A1
   Evidence: PMID 2403362
   KEGG R06869; MetaNetX MNXR105386 Closed in the default model.

59. MAR00590, EC 2.3.1.51
   1-acylglycerol-3P pool + acyl-CoA pool -> CoA + phosphatidate-LD-PE pool  (cytosol)
   Genes: ABHD5 or AGPAT4 or MBOAT2 or AGPAT5 or AGPAT3 or AGPAT2 or MBOAT1 or LCLAT1 or AGPAT1
   Evidence: PMID 16620771
   KEGG R02241 Closed in the default model.

60. MAR00591, EC 2.3.1.51
   1-acylglycerol-3P pool + acyl-CoA pool -> CoA + phosphatidate-LD-PS pool  (cytosol)
   Genes: ABHD5 or AGPAT4 or MBOAT2 or AGPAT5 or AGPAT3 or AGPAT2 or MBOAT1 or LCLAT1 or AGPAT1
   Evidence: PMID 16620771
   KEGG R02241 Closed in the default model.

61. MAR00592, EC 2.3.1.51
   1-acylglycerol-3P pool + acyl-CoA pool -> CoA + phosphatidate-LD-PI pool  (cytosol)
   Genes: ABHD5 or AGPAT4 or MBOAT2 or AGPAT5 or AGPAT3 or AGPAT2 or MBOAT1 or LCLAT1 or AGPAT1
   Evidence: PMID 16620771
   KEGG R02241 Closed in the default model.

62. MAR00600, EC 3.1.3.4
   H2O + phosphatidate-LD-PI pool -> 1,2-diacylglycerol-LD-PI pool + Pi  (cytosol)
   Genes: PLPP1 or LPIN2 or PLPPR2 or PLPPR4 or PLPPR3 or LPIN3 or LPIN1 or PLPP2 or PLPP5 or PLPP3 or PLPP4
   Evidence: PMID 8403799, 9370313
   KEGG R02239 Closed in the default model.

63. MAR00607, EC 2.7.7.41
   CDP-diacylglycerol-LD-PI pool + PPi <-> CTP + H+ + phosphatidate-LD-PI pool  (cytosol)
   Genes: CDS2 or CDS1
   Evidence: PMID 1330695, 9370329
   KEGG R01799

64. Phosphatidate Cytidylyltransferase (MAR00121), EC 2.7.7.41
   CTP + H+ + phosphatidate-LD-PI pool -> CDP-diacylglycerol-LD-PI pool + PPi  (cytosol)
   Genes: CDS2 or CDS1
   MetaNetX MNXR96563 Closed in the default model.

65. MAR00610, EC 2.7.8.11
   CDP-diacylglycerol-LD-PI pool + inositol -> CMP + H+ + PI pool  (cytosol)
   Genes: CDIPT
   Evidence: PMID 9370331
   KEGG R01802; MetaNetX MNXR96527

66. MAR00593, EC 2.3.1.51
   1-acylglycerol-3P pool + acyl-CoA pool -> CoA + phosphatidate-LD-SM pool  (cytosol)
   Genes: ABHD5 or AGPAT4 or MBOAT2 or AGPAT5 or AGPAT3 or AGPAT2 or MBOAT1 or LCLAT1 or AGPAT1
   Evidence: PMID 16620771
   KEGG R02241 Closed in the default model.

67. MAR00601, EC 3.1.3.4
   H2O + phosphatidate-LD-SM pool -> 1,2-diacylglycerol-LD-SM pool + Pi  (cytosol)
   Genes: PLPP1 or LPIN2 or PLPPR2 or PLPPR4 or PLPPR3 or LPIN3 or LPIN1 or PLPP2 or PLPP5 or PLPP3 or PLPP4
   Evidence: PMID 8403799, 9370313
   KEGG R02239 Closed in the default model.

68. MAR00594, EC 2.3.1.51
   1-acylglycerol-3P-bile-PC pool + acyl-CoA-bile-PC pool -> CoA + phosphatidate-bile-PC pool  (cytosol)
   Genes: ABHD5 or AGPAT4 or MBOAT2 or AGPAT5 or AGPAT3 or AGPAT2 or MBOAT1 or LCLAT1 or AGPAT1
   Evidence: PMID 16620771
   KEGG R02241

69. MAR00602, EC 3.1.3.4
   H2O + phosphatidate-bile-PC pool -> 1,2-diacylglycerol-bile-PC pool + Pi  (cytosol)
   Genes: PLPP1 or LPIN2 or PLPPR2 or PLPPR4 or PLPPR3 or LPIN3 or LPIN1 or PLPP2 or PLPP5 or PLPP3 or PLPP4
   Evidence: PMID 15258914, 17463059
   KEGG R02239

70. MAR00613, EC 2.7.8.11
   CDP-diacylglycerol-LD-PI pool + inositol -> CMP + H+ + PI pool  (endoplasmic reticulum)
   Genes: CDIPT
   Evidence: PMID 9370331
   KEGG R01802

71. MAR07591, EC 1.1.1.2
   NADP+ + 1-acylglycerol-3P pool <-> acylglycerone-phosphate + H+ + NADPH  (cytosol)
   Genes: AKR1A1
   Evidence: PMID 7669785
   KEGG R02756

72. MAR07594, EC 2.5.1.26
   acylglycerone-phosphate + Hydroxy Alkyl Chain -> alkyl-glycerone-3-phosphate + H+ + fatty acid pool  (peroxisome)
   Genes: AGPS
   KEGG R04311; MetaNetX MNXR108801, MNXR95614

73. MAR07612, EC 3.1.1.47
   2-acetyl-1-alkyl-sn-glycero-3-phosphocholine + H2O -> 1-organyl-2-lyso-sn-glycero-3-phosphocholine + acetate + H+  (extracellular)
   Genes: PLA2G7
   KEGG R04452; MetaNetX MNXR102323, MNXR108896 Closed in the default model.

74. MAR07755, EC 2.7.1.29
   ATP + glycerone -> ADP + DHAP + H+  (extracellular)
   Genes: TKFC
   KEGG R01011; MetaNetX MNXR97361 Closed in the default model.

75. MAR08362, EC 2.3.1.6
   acetylcholine + CoA -> acetyl-CoA + choline  (nucleus)
   Genes: CHAT
   Rhea 18824, 18821; KEGG R01023; MetaNetX MNXR96685 Closed in the default model.

76. MAR08421, EC 3.1.1.7, 3.1.1.8
   acetylcholine + H2O -> acetate + choline + H+  (extracellular)
   Genes: ACHE or BCHE
   Rhea 17562, 17561; KEGG R01026; MetaNetX MNXR95261 Closed in the default model.

77. MAR08519, EC 3.1.1.47
   2-acetyl-1-alkyl-sn-glycero-3-phosphocholine + H2O -> 1-alkyl-2-lysoglycerol-3-phosphocholine + acetate + H+  (extracellular)
   Genes: PLA2G7
   KEGG R04452; MetaNetX MNXR102323

78. MAR08522
   1-radyl-2-acyl-sn-glycero-3-phosphocholine + H2O -> 1-alkyl-2-lysoglycerol-3-phosphocholine + H+ + fatty acid pool  (cytosol)
   MetaNetX MNXR102877 Closed in the default model.

79. MAR08521
   1-alkyl-2-lysoglycerol-3-phosphocholine + acetyl-CoA -> 2-acetyl-1-alkyl-sn-glycero-3-phosphocholine + CoA  (cytosol)
   Genes: LPCAT2 or LPCAT1 or LPCAT4
   KEGG R03437; MetaNetX MNXR102325

80. MAR07611, EC 3.1.1.47
   2-acetyl-1-alkyl-sn-glycero-3-phosphocholine + H2O -> 1-organyl-2-lyso-sn-glycero-3-phosphocholine + acetate + H+  (cytosol)
   Genes: PAFAH1B1 or PAFAH1B3 or PAFAH2 or ASPG or PAFAH1B2
   KEGG R04452; MetaNetX MNXR102323, MNXR108896 Closed in the default model.

81. MAR07613, EC 2.3.1.67
   1-organyl-2-lyso-sn-glycero-3-phosphocholine + acetyl-CoA -> 2-acetyl-1-alkyl-sn-glycero-3-phosphocholine + CoA  (cytosol)
   Genes: LPCAT2 or LPCAT1
   KEGG R03437; MetaNetX MNXR102325, MNXR108169

82. MAR08518, EC 3.1.1.47
   2-acetyl-1-alkyl-sn-glycero-3-phosphocholine + H2O -> 1-alkyl-2-lysoglycerol-3-phosphocholine + acetate + H+  (cytosol)
   Genes: PAFAH1B1 or PAFAH1B3 or PAFAH2 or ASPG or PAFAH1B2
   KEGG R04452; MetaNetX MNXR102323 Closed in the default model.

83. RE3378C (MAR03824), EC 1.14.14.1
   1-alkyl-2-lysoglycerol-3-phosphocholine + H2O -> choline + H+ + 1-Alkyl-Sn-Glycerol 3-Phosphate  (cytosol)

84. RE3039C (MAR03382)
   acetyl-CoA + 1-Alkyl-Sn-Glycerol 3-Phosphate <-> CoA + 1-Alkyl-2-Acetyl-Sn-Glycerol 3-Phosphate  (cytosol)

85. Alkylacetylglycerophosphatase (MAR03383), EC 3.1.3.59
   H2O + 1-Alkyl-2-Acetyl-Sn-Glycerol 3-Phosphate <-> 1-alkyl-2-acetyl-sn-glycerol + Pi  (cytosol)
   Evidence: PMID 8786821

86. MAR08523, EC 3.1.4.4
   H2O + PC-LD pool -> choline + H+ + phosphatidate-LD-PC pool  (Golgi apparatus)
   Genes: PLD1 or PLD3 or PLD2 or PLD4
   KEGG R01310; MetaNetX MNXR102408 Closed in the default model.

87. Phosphatidate Cytidylyltransferase (MAR00122), EC 2.7.7.41
   CTP + H+ + phosphatidate-LD-PI pool -> PPi + CDP-diacylglycerol-LD-PI pool  (mitochondria)
   Genes: CDS2 or CDS1
   MetaNetX MNXR96563 Closed in the default model.

88. Diacylglycerol Phosphate Kinase (Homo Sapiens) (MAR00141), EC 2.7.1.107
   1,2-diacylglycerol-LD-TAG pool + ATP -> ADP + H+ + phosphatidate-LD-TAG pool  (nucleus)
   Genes: DGKZ or DGKI
   MetaNetX MNXR97113 Closed in the default model.

89. Phosphatidylethanolamine N-Methyltransferase (MAR01606), EC 2.1.1.17
   PE-LD pool + 3 SAM -> 3 H+ + PC-LD pool + 3 SAH  (endoplasmic reticulum)
   Genes: PEMT
   Evidence: PMID 9989271
   MetaNetX MNXR102503 Closed in the default model.

90. MAR08525, EC 3.1.4.4
   H2O + PC-LD pool -> choline + H+ + phosphatidate-LD-PC pool  (endoplasmic reticulum)
   Genes: PLD1 or PLD3 or PLD2 or PLD4
   KEGG R01310; MetaNetX MNXR102408 Closed in the default model.

91. Phosphatidylserine Decarboxylase (MAR01658), EC 4.1.1.65
   H+ + PS-LD pool -> CO2 + PE-LD pool  (mitochondria)
   Genes: PISD
   Evidence: PMID 15052331, 9370338
   MetaNetX MNXR103241 Closed in the default model.

92. Phosphatidylethanolamine N-Methyltransferase (MAR01603), EC 2.1.1.17
   PE-LD pool + 3 SAM -> 3 H+ + 3 SAH + PC-LD pool  (mitochondria)
   Genes: PEMT
   Evidence: PMID 9989271
   MetaNetX MNXR102503 Closed in the default model.

93. Choline Phosphatase (MAR01586), EC 3.1.4.4
   H2O + PC-LD pool -> choline + H+ + phosphatidate-LD-PC pool  (mitochondria)
   Genes: PLD1
   Evidence: PMID 11481335, 8530346
   MetaNetX MNXR102408 Closed in the default model.

94. Alcohol Dehydrogenase (NADP+) (MAR03354), EC 1.1.1.2
   alkyl-glycerone-3-phosphate + H+ + NADPH -> NADP+ + 1-Alkyl-Sn-Glycerol 3-Phosphate  (cytosol)
   Genes: AKR1A1
   Evidence: PMID 3615425 Closed in the default model.

Genes: GK5, GK2, GK, GK3, CHPT1, CEPT1, GPD1, GPD1L, GPD2, GPAM, GPAT3, GPAT4, GPAT2, ABHD5, AGPAT4, MBOAT2, AGPAT5, AGPAT3, AGPAT2, MBOAT1, LCLAT1, AGPAT1, CDS2, CDS1, PGS1, CRLS1, PLPP1, LPIN2, PLPPR2, PLPPR4, PLPPR3, LPIN3, LPIN1, PLPP2, PLPP5, PLPP3, PLPP4, CDIPT, SELENOI, PISD, PTDSS2, PTDSS1, PLD1, PLD3, PLD2, PLD4, PLD6, PLA2G10, PLA2G3, PLA2G4C, PLA2G4A, PLA2G2D, PLA2G12A, PLA2G5, PLA2G12B, PLA2G2F, PLA2G4D, PLB1, PLA2G4F, JMJD7-PLA2G4B, PLA2G1B, PLAAT3, PLA2G6, PLA2G2C, PLA2G4E, PLA2G2A, PLA2G2E, PLA2G4B, LPCAT2, LPCAT3, LPCAT1, LPCAT4, LYPLA2, PNPLA6, PLA2G15, LGALS13, CLC, LYPLA1, PNPLA7, PNPLA8, ASPG, CLCF1, LCAT, GPCPD1, CHKB, CHKA, PCYT1B, PCYT1A, CHAT, ACHE, BCHE, ETNK1, ETNK2, PHOSPHO1, PCYT2, PEMT, CYP27A1, AKR1A1, AGPS, PAFAH1B1, PAFAH1B3, PAFAH2, PAFAH1B2, PLA2G7, TKFC, ENPP6, DGKZ, DGKI, PTPMT1